iJL197 (jclachance/iJL208): genome-scale metabolic model of an organism or community that the file does not name
File iJL208_2018_12_06_21:58:48.json in the GitHub repository jclachance/iJL208.

The model has 362 reactions, 350 metabolites and 201 genes. Metabolites by compartment: cytosol 265, extracellular space 85.

Subsystems (reactions, genes):
- Extracellular exchange: 83, 0
- Transport: 64, 42
- Nucleotide Salvage Pathway: 62, 31
- tRNA Charging: 22, 26
- Membrane Lipid Metabolism: 17, 13
- Amino acid salvage: 17, 7
- Cofactor and Prosthetic Group Biosynthesis: 16, 14
- Inorganic Ion Transport and Metabolism: 15, 11
- Glycolysis/Gluconeogenesis: 12, 15
- Alternate Carbon Metabolism: 11, 13
- Cell Enveloppe Biosynthesis: 10, 4
- Glycerophospholipid Metabolism: 5, 4
- Folate Metabolism: 5, 3
- Pentose Phosphate Pathway: 5, 5
- Intracellular demand: 4, 0
- Reactions with no subsystem: 4, 1
- Oxydoreduction balance: 4, 3
- Pyruvate Metabolism: 3, 3
- Biomass and maintenance functions: 1, 0
- Energy Metabolism: 1, 8
- Sulfur Metabolism: 1, 1

Biomass reaction Biomass objective function: 0.501149 L-Alanyl-tRNA(Ala) + 0.10969 L-Arginyl-tRNA(Arg) + 0.237151 L-Asparaginyl-tRNA(Asn) + 0.215942 L-Aspartyl-tRNA(Asp) + 0.264309 ATP + 0.100758 CTP + 0.0225456 L-Cysteinyl-tRNA(Cys) + 0.0181164 dATP + 0.00726675 dCTP + 0.00638056 dGTP + 0.018655 dTTP + 0.286069 L-Glutamyl-tRNA(Glu) + 0.524201 Glycyl-tRNA(Gly) + 0.116568 GTP + 0.0462917 L-Histidyl-tRNA(His) + 0.349182 L-Isoleucyl-tRNA(Ile) + 0.33252 L-Leucyl-tRNA(Leu) + 0.373455 L-Lysine-tRNA (Lys) + 0.0884883 L-Methionyl-tRNA (Met) + 0.11983 L-Phenylalanyl-tRNA(Phe) + 0.137718 L-Prolyl-tRNA(Pro) + 0.303266 L-Seryl-tRNA(Ser) + 0.266496 L-Threonyl-tRNA(Thr) + 0.0167442 L-Tryptophanyl-tRNA(Trp) + 0.0821225 L-Tyrosyl-tRNA(Tyr) + 0.211314 UTP + 0.331687 L-Valyl-tRNA(Val) => 0.692949 Diphosphate + 0.501149 tRNA(Ala) + 0.10969 tRNA(Arg) + 0.237151 tRNA(Asn) + 0.215942 tRNA(Asp) + 0.0225456 tRNA(Cys) + 0.286069 tRNA (Glu) + 0.524201 tRNA(Gly) + 0.0462917 tRNA(His) + 0.349182 tRNA(Ile) + 0.33252 tRNA(Leu) + 0.373455 tRNA(Lys) + 0.0884883 tRNA(Met) + 0.11983 tRNA(Phe) + 0.137718 tRNA(Pro) + 0.303266 tRNA(Ser) + 0.266496 tRNA(Thr) + 0.0167442 tRNA(Trp) + 0.0821225 tRNA(Tyr) + 0.331687 tRNA(Val)